Geraniol degradation in Escherichia coli O104 H4 str 2011C 3493
Subsystem of AGORA2 Escherichia coli O104 H4 str 2011C 3493, a genome-scale metabolic model of Escherichia coli O104 H4 str 2011C 3493, version 2.01. It holds 4 reactions and 9 genes.

- Geranyl diphosphate + H2O ⇌ (3R)-Linalool + Diphosphate in the cytosol. geranyl-diphosphate diphosphate-lyase [(3R)-linalool-forming], encoded by YP_006779979.1 or O3K_16525.
- H2O + NAD+ + trans-Citral ⇌ Geranic acid + 2 H+ + NADH in the cytosol. geranial:NAD+ oxidoreductase, encoded by YP_006777107.1 or O3K_01885.
- 3-Hydroxy-5-methylhex-4-enoyl-CoA + NAD+ ⇌ 5-Methyl-3-oxo-4-hexenoyl-CoA + H+ + NADH in the cytosol. 3-hydroxy-5-methylhex-4-enoyl-CoA:NAD+ oxidoreductase, encoded by O3K_24635 or O3K_07790 or YP_006779385.1.
- 3-Hydroxy-3-(4-methylpent-3-en-1-yl)glutaryl-CoA ⇌ 7-Methyl-3-oxo-6-octenoyl-CoA + Acetate in the cytosol. 3-hydroxy-3-(4-methylpent-3-en-1-yl)glutaryl-CoA acetate-lyase, encoded by O3K_02840 or YP_006777298.1.